Lactobacillus rhamnosus strain Lrh6 (Tjmoutinho/Lactobacillus): Glycerolipid metabolism
Organism: Lacticaseibacillus rhamnosus
3 reactions and 5 genes.
The model file names no subsystems; reactions are grouped by the subsystem or pathway that their identifiers have in BiGG, VMH, KEGG or MetaCyc, so a group may be only a fragment of its pathway.

- NAD + Glycerol <=> NADH + H+ + Glycerone in the cytosol. glycerol:NAD+ 2-oxidoreductase (EC 1.1.1.6), encoded by 47715_._153_._peg_._2465 or 47715_._153_._peg_._2465.
- ATP + Glycerol <=> ADP + H+ + Glycerol-3-phosphate in the cytosol. ATP:glycerol 3-phosphotransferase (EC 2.7.1.30), encoded by 47715_._153_._peg_._279 or 47715_._153_._peg_._2798.
- NAD + Glycerol <=> NADH + H+ + D-Glyceraldehyde in the cytosol. Glycerol:NAD+ oxidoreductase (EC 1.1.1.-, 1.1.1.1, 1.1.1.21), encoded by 47715_._153_._peg_._1481 or 47715_._153_._peg_._302.